Delftia acidovorans SPH-1 (cgj-tang/MAMBO_MCMC_run): Phenylalanine metabolism
Organism: Delftia acidovorans
6 reactions and 13 genes.
The model file names no subsystems; reactions are grouped by the subsystem or pathway that their identifiers have in BiGG, VMH, KEGG or MetaCyc, so a group may be only a fragment of its pathway.

1. L-arogenate:2-oxoglutarate aminotransferase (LARGNAT), EC 2.6.1.57
   L-Arogenate + Oxaloacetate ⇌ L-aspartate(1-) + Prephenate  (cytosol)
   Genes: 398578.3.peg.2808 [g280] or 398578.3.peg.2834 [g281] or 398578.3.peg.3523 [g282] or 398578.3.peg.3986 [g283] or 398578.3.peg.4270 [g284] or 398578.3.peg.5503 [g722] or 398578.3.peg.5653 [g285] or 398578.3.peg.5750 [g286]

2. predicted multicomponent oxygenase/reductase subunit for phenylacetic acid degradation (PHACOAO), EC 1.14.13.149
   H2O + O2 + phenylacetyl-CoA(4-) → cis-dihydrodiol derivative of phenylacetyl-CoA  (cytosol)

3. Beta-ketoadipyl-CoA thiolase (KACOAT2), EC 2.3.1.16
   CoA + cis-dihydrodiol derivative of phenylacetyl-CoA + H2O → Acetyl-CoA + 3-hydroxyadipyl-CoA  (cytosol)

4. L-Phenylalanine,tetrahydrobiopterin:oxygen oxidoreductase (PHE4MO), EC 1.14.16.1
   O2 + L-phenylalanine + 5,6,7,8-tetrahydrobiopterin → 6,7-dihydrobiopterin + H2O + L-tyrosine  (cytosol)
   Genes: g.1274.peg.114 [g995]

5. L-Phenylalanine carboxy-lyase (PHYCBOXL), EC 4.1.1.28
   H+ + L-phenylalanine → CO2 + 2-phenylethanaminium  (cytosol)
   Genes: g.1274.peg.1527 [g43]

6. Phenylpyruvate:oxygen oxidoreductase (hydroxylating,decarboxylating) (PPOR), EC 1.13.11.27
   O2 + keto-phenylpyruvate → 2-Hydroxyphenylacetate + CO2  (cytosol)
   Genes: g.1274.peg.3564 [g34] or g.1274.peg.3428 [g35] or g.1274.peg.4107 [g36] or g.1274.peg.4107 [g36] or g.1274.peg.3428 [g35] or g.1274.peg.3564 [g34]